Glycolysis / Gluconeogenesis in Cutibacterium acnes HL096PA1
Subsystem of 1134454.3 (emmamglass/ProbioticsAndWomensHealth), a genome-scale metabolic model of Cutibacterium acnes HL096PA1. It holds 29 reactions and 59 genes.
The model file names no subsystems; reactions are grouped by the subsystem or pathway that their identifiers have in BiGG, VMH, KEGG or MetaCyc, so a group may be only a fragment of its pathway.
The model names genes by KEGG entries, such as pak:HMPREF0675_3340. These are probably homologs, not this organism's own genes.

1. Protein-N(pai)-phosphohistidine:sugar N(pai)-phosphotransferase, EC 2.7.1.69
   Protein N-pros-phosphohistidine + ALPHA-D-GLUCOSE <-> Protein histidine + 6-O-phosphonato-alpha-D-glucopyranose  (cytosol)
   Genes: pak:HMPREF0675_3340 or pac:PPA0679 or pak:HMPREF0675_3339

2. Protein-N(pai)-phosphohistidine:sugar N(pai)-phosphotransferase, EC 2.7.1.69
   Salicin + Protein N-pros-phosphohistidine <-> Salicin-6P + Protein histidine  (cytosol)
   Genes: pac:PPA0679 or pak:HMPREF0675_3339

3. Salicin 6-phosphate glucohydrolase, EC 3.2.1.86
   Salicin-6P + H2O <-> Saligenin + beta-D-Glucose 6-phosphate  (cytosol)
   Genes: pak:HMPREF0675_3061 or pav:TIA2EST22_05690

4. Glucokinase, EC 2.7.1.1, 2.7.1.2
   ATP + beta-D-Glucose <-> beta-D-Glucose 6-phosphate + ADP + H+  (cytosol)
   Genes: pak:HMPREF0675_3791 or lim:L103DPR2_00083 or saca:FFV09_06115 or thep:DYI95_002285

5. Glucose-6-Phosphate Isomerase, EC 5.1.3.15, 5.3.1.9
   D-glucose-6-phosphate <-> beta-D-Glucose 6-phosphate  (cytosol)
   Genes: pak:HMPREF0675_5192 or ace:Acel_0467 or pak:HMPREF0675_5117

6. Glucose-6-Phosphate Isomerase, EC 5.3.1.9
   beta-D-Glucose 6-phosphate <-> D-fructose-6-phosphate  (cytosol)
   Genes: pak:HMPREF0675_5192 or ace:Acel_0467

7. Arbutin 6-phosphate glucohydrolase, EC 3.2.1.86
   Arbutin-6P + H2O <-> Quinol + beta-D-Glucose 6-phosphate  (cytosol)
   Genes: pak:HMPREF0675_3061 or pav:TIA2EST22_05690

8. Protein-N(pai)-phosphohistidine:sugar N(pai)-phosphotransferase, EC 2.7.1.69
   Ursin + Protein N-pros-phosphohistidine <-> Arbutin-6P + Protein histidine  (cytosol)
   Genes: pac:PPA0679 or pak:HMPREF0675_3339

9. ATP:alpha-D-glucose 6-phosphotransferase, EC 2.7.1.1, 2.7.1.2
   ATP + ALPHA-D-GLUCOSE <-> ADP + H+ + 6-O-phosphonato-alpha-D-glucopyranose  (cytosol)
   Genes: pak:HMPREF0675_3791 or lim:L103DPR2_00083 or saca:FFV09_06115 or thep:DYI95_002285

10. RXN-6182, EC 5.3.1.9
   6-O-phosphonato-alpha-D-glucopyranose <-> 6-O-phosphonato-beta-D-fructofuranose  (cytosol)
   Genes: pak:HMPREF0675_5192 or ace:Acel_0467

11. 6-phosphofructokinase, EC 2.7.1.11
   ATP + 6-O-phosphonato-beta-D-fructofuranose <-> 1,6-di-O-phosphonato-beta-D-fructofuranose + ADP + H+  (cytosol)
   Genes: pak:HMPREF0675_5342 or pak:HMPREF0675_3093 or pac:PPA0143

12. 1,6-Diphosphofructose aldolase, EC 4.1.2.13
   1,6-di-O-phosphonato-beta-D-fructofuranose <-> Glycerone-phosphate + Glyceraldehyde3-phosphate  (cytosol)
   Genes: pak:HMPREF0675_5089 or pac:PPA2011

13. Triosephosphate Isomerase, EC 5.3.1.1
   Glyceraldehyde3-phosphate <-> Glycerone-phosphate  (cytosol)
   Genes: salr:FQU85_08820 or pak:HMPREF0675_3883

14. 3-phosphoglyceraldehyde dehydrogenase, EC 1.2.1.12, 1.2.1.59
   NAD + Phosphate + Glyceraldehyde3-phosphate <-> NADH + H+ + 1,3-Bisphospho-D-glycerate  (cytosol)
   Genes: pak:HMPREF0675_3881

15. 3-PGK, EC 2.7.2.3
   ATP + 3-Phosphoglycerate <-> 1,3-Bisphospho-D-glycerate + ADP  (cytosol)
   Genes: pak:HMPREF0675_3882

16. Aldose 1-epimerase, EC 5.1.3.3
   D-Glucose <-> beta-D-Glucose  (cytosol)
   Genes: pac:PPA1015

17. ALCOHOL-DEHYDROG-RXN, EC 1.1.1.1, 1.1.1.71
   Ethanol + NAD <-> Acetaldehyde + NADH + H+  (cytosol)
   Genes: msg:MSMEI_6651 or kra:Krad_2224 or wei:EQG49_11970 or reh:H16_B1699 or bul:BW21_1944 or pac:PPA0539

18. Aldehyde Dehydrogenase, Putative (Aldh), EC 1.2.1.3, 1.2.1.5
   H2O + NAD + Acetaldehyde <-> NADH + Acetate + 2 H+  (cytosol)
   Genes: sld:T261_0279

19. Acetyl-Coa Synthetase, EC 6.2.1.1
   ATP + CoA + Acetate -> PPi + AMP + Acetyl-CoA + H+  (cytosol)
   Genes: acij:JS278_01937 or msv:Mesil_1587 or pra:PALO_06515 or paw:PAZ_c09470

20. DIHYDLIPACETRANS-RXN, EC 2.3.1.12
   Dihydrolipoamide + Acetyl-CoA <-> CoA + S-Acetyldihydrolipoamide  (cytosol)
   Genes: pak:HMPREF0675_5143

21. 2-(alpha-Hydroxyethyl)thiamine diphosphate:lipoamide, EC 1.2.4.1
   Lipoamide + 2-Hydroxyethyl-ThPP <-> TPP + S-Acetyldihydrolipoamide  (cytosol)
   Genes: pak:HMPREF0675_5144 or pak:HMPREF0675_4049 or pak:HMPREF0675_5145

22. pyruvate dehydrogenase E1 component alpha subunit, EC 1.2.4.1, 2.2.1.6, 4.1.1.1
   Pyruvate + TPP + H+ -> CO2 + 2-Hydroxyethyl-ThPP  (cytosol)
   Genes: pak:HMPREF0675_5144 or pak:HMPREF0675_4049 or paz:TIA2EST2_06760 or pak:HMPREF0675_5145 or prl:BCB70_03490

23. pyruvate synthase, EC 1.2.7.-, 1.2.7.1
   CoA + Pyruvate + 2 Oxidizedferredoxin <-> CO2 + Acetyl-CoA + H+ + 2 Reducedferredoxin  (cytosol)
   Genes: pach:PAGK_1820 or pak:HMPREF0675_4961 or pak:HMPREF0675_3202

24. 2-Phospho-D-glycerate 2,3-phosphomutase, EC 5.4.2.1, 5.4.2.11, 5.4.2.12
   3-Phosphoglycerate <-> 2-Phospho-D-glycerate  (cytosol)
   Genes: paw:PAZ_c04290 or pav:TIA2EST22_04075 or eic:NT01EI_0625 or noz:DMB37_07705 or pac:PPA0364

25. 14-3-2-protein, EC 4.2.1.11
   2-Phospho-D-glycerate <-> H2O + Phosphoenolpyruvate  (cytosol)
   Genes: arx:ARZXY2_4352 or pak:HMPREF0675_3597

26. ATP:pyruvate 2-O-phosphotransferase, EC 2.7.1.40
   ADP + Phosphoenolpyruvate + H+ <-> ATP + Pyruvate  (cytosol)
   Genes: pak:HMPREF0675_3837

27. (S)-Lactate:NAD+ oxidoreductase, EC 1.1.1.27
   L-Lactate + NAD <-> NADH + Pyruvate + H+  (cytosol)
   Genes: pak:HMPREF0675_3011 or pac:PPA1952 or pak:HMPREF0675_3945

28. Phosphoglucomutase, EC 5.4.2.2, 5.4.2.5
   Glucose-1-phosphate <-> D-glucose-6-phosphate  (cytosol)
   Genes: glo:Glov_1605 or salx:SALLE_v1c03860 or pac:PPA1105

29. Enzyme N6-(Dihydrolipoyl)Lysine:Nad+ Oxidoreductase; Dihydrolipoyl Dehydrogenase, EC 1.8.1.4
   Dihydrolipoamide-E + NAD <-> Enzyme N6-(lipoyl)lysine + NADH + H+  (cytosol)
   Genes: pak:HMPREF0675_4290 or dru:Desru_3401 or mac:MA_1652